Shewanella_oneidensis_MR-1_SEED_model (cshenry/fba_tools): beta-Alanine metabolism
Organism: Shewanella oneidensis
9 reactions and 13 genes.
The model file names no subsystems; reactions are grouped by the subsystem or pathway that their identifiers have in BiGG, VMH, KEGG or MetaCyc, so a group may be only a fragment of its pathway.

1. 3 Oxopropanoate NAD plus oxidoreductase decarboxylating CoA acetylating, EC 1.2.1.18, 1.2.1.27
   NAD + CoA + 3-Oxopropanoate ⇌ NADH + CO2 + Acetyl-CoA  (cytosol_0)
   Genes: fig|211586.9.peg.1510

2. N-Acetyl-beta-alanine amidohydrolase, EC 3.5.1.21
   H2O + N-Acetyl-beta-alanine ⇌ Acetate + beta-Alanine  (cytosol_0)
   Genes: fig|211586.9.peg.3163

3. L-Alanine:3-oxopropanoate aminotransferase, EC 2.6.1.18
   L-Alanine + 3-Oxopropanoate ⇌ Pyruvate + beta-Alanine  (cytosol_0)
   Genes: fig|211586.9.peg.3156

4. 3 aminopropanal NAD plus oxidoreductase, EC 1.2.1.-, 1.2.1.19, 1.2.1.3
   NADH + 2 H+ + beta-Alanine ⇌ H2O + NAD + 3-Aminopropanal  (cytosol_0)
   Genes: fig|211586.9.peg.4017 or fig|211586.9.peg.3315

5. primary amine oxidase, EC 1.4.3.21, 1.4.3.22, 1.4.3.6
   3-Aminopropanal + NH3 + H2O2 → O2 + H2O + 1,3-Propanediamine  (cytosol_0)
   Genes: unknown gene

6. Pantoate beta alanine ligase AMP forming, EC 6.3.2.1
   ATP + beta-Alanine + Pantoate → PPi + AMP + 2 H+ + PAN  (cytosol_0)
   Genes: fig|211586.9.peg.788

7. rxn02261, EC 3.1.2.4
   CoA + 2 H+ + Hydracrylic acid ⇌ H2O + 3-Hydroxypropanoyl-CoA  (cytosol_0)
   Genes: fig|211586.9.peg.1513

8. 3-Hydroxypropionyl-CoA hydro-lyase, EC 4.2.1.116, 4.2.1.17
   3-Hydroxypropanoyl-CoA ⇌ H2O + Acrylyl-CoA  (cytosol_0)
   Genes: (fig|211586.9.peg.2780 or fig|211586.9.peg.525 or fig|211586.9.peg.3513 or fig|211586.9.peg.21) or fig|211586.9.peg.2217

9. beta alanyl CoA ammonia lyase acryloyl CoA forming, EC 4.3.1.6
   beta-Alanyl-CoA ⇌ NH3 + Acrylyl-CoA  (cytosol_0)
   Genes: fig|211586.9.peg.252

Genes: fig|211586.9.peg.1510, fig|211586.9.peg.3163, fig|211586.9.peg.1513, fig|211586.9.peg.3156, fig|211586.9.peg.2780, fig|211586.9.peg.525, fig|211586.9.peg.3513, fig|211586.9.peg.21, fig|211586.9.peg.2217, fig|211586.9.peg.252, fig|211586.9.peg.4017, fig|211586.9.peg.3315, fig|211586.9.peg.788